Stickland Reaction in an organism or community that the file does not name
Subsystem of SRR9205914.asm1 (Gibbons-Lab/2021_microbiome_course_data), a genome-scale metabolic model of an organism or community that the file does not name. It holds 3 reactions and 2 genes.
The model file names no subsystems; reactions are grouped by the subsystem or pathway that their identifiers have in BiGG, VMH, KEGG or MetaCyc, so a group may be only a fragment of its pathway.

1. Branched-chain-amino-acid transaminase
   (S)-3-Methyl-2-oxopentanoate + L-Glutamate <-> 2-Oxoglutarate + L-Isoleucine  (cytosol)
   Genes: k141_42_104

2. OIVD2E
   (S)-3-Methyl-2-oxopentanoate + CoA + 4 H+ + NAD+ -> CO2 + 2-methylbutanoyl-CoA + NADH  (cytosol)

3. VOR2bE
   3-Methyl-2-oxobutanoate + CoA + Oxidized ferredoxin -> CO2 + Reduced ferredoxin + H+ + Isobutyryl-CoA  (cytosol)
   Genes: k141_65_155